Purine metabolism in Mycobacterium kansasii
Subsystem of 1768.0 (lanl/friendlyNets), a genome-scale metabolic model of Mycobacterium kansasii. It holds 68 reactions and 70 genes.
The model file names no subsystems; reactions are grouped by the subsystem or pathway that their identifiers have in BiGG, VMH, KEGG or MetaCyc, so a group may be only a fragment of its pathway.

- XTP + H2O → XMP + PPi + 2 H+ in the cytosol. XTP pyrophosphohydrolase (EC 3.6.1.-, 3.6.1.19, 3.6.1.66), encoded by WP_225722858.1.
- H2O + ATP + L-Glutamine + XMP → PPi + AMP + L-Glutamate + 3 H+ + GMP in the cytosol. Xanthosine-5'-phosphate:L-glutamine amido-ligase (AMP-forming) (EC 6.3.5.2), encoded by WP_172836664.1 or WP_172836664.1.
- GMP + H2O → Guanosine + Phosphate in the cytosol. Guanosine 5'-monophosphate phosphohydrolase (EC 3.1.3.5), encoded by WP_023367072.1 or WP_023370435.1.
- Phosphate + Guanosine ⇌ Guanine + Ribose 1-phosphate in the cytosol. guanosine:phosphate alpha-D-ribosyltransferase (EC 2.4.2.1, 2.4.2.15), encoded by WP_023371391.1.
- Phosphate + Deoxyguanosine ⇌ Guanine + deoxyribose-1-phosphate in the cytosol. Deoxyguanosine:orthophosphate ribosyltransferase (EC 2.4.2.1, 2.4.2.4), encoded by WP_023371391.1.
- H2O + H+ + Guanine → NH3 + XAN in the cytosol. Guanine aminohydrolase (EC 3.5.4.3), encoded by WP_023367941.1.
- H2O + NAD + HYXN ⇌ XAN + NADH + H+ in the cytosol. hypoxanthine:NAD+ oxidoreductase (EC 1.17.1.4), encoded by WP_083128656.1.
- H2O + NAD + XAN → Urate + NADH + H+ in the cytosol. xanthine:NAD+ oxidoreductase (EC 1.1.1.204, 1.17.1.4), encoded by WP_083128656.1.
- Xanthosine + H2O ⇌ D-Ribose + XAN in the cytosol. Xanthosine ribohydrolase (EC 3.2.2.1, 3.2.2.8), encoded by WP_023371223.1.
- H2O + Inosine ⇌ D-Ribose + HYXN in the cytosol. Inosine ribohydrolase (EC 3.2.2.1, 3.2.2.2, 3.2.2.8), encoded by WP_023371223.1.
- H2O + Guanosine ⇌ D-Ribose + Guanine in the cytosol. Guanosine ribohydrolase (EC 3.2.2.1, 3.2.2.8), encoded by WP_023371223.1.
- Inosine + Phosphate ⇌ HYXN + Ribose 1-phosphate in the cytosol. inosine:phosphate alpha-D-ribosyltransferase (EC 2.4.2.1, 2.4.2.15), encoded by WP_023371391.1.
- Deoxyinosine + Phosphate ⇌ HYXN + deoxyribose-1-phosphate in the cytosol. Deoxyinosine:orthophosphate ribosyltransferase (EC 2.4.2.1, 2.4.2.4), encoded by WP_023371391.1.
- Deoxyadenosine + Phosphate ⇌ Adenine + deoxyribose-1-phosphate in the cytosol. Deoxyadenosine:orthophosphate ribosyltransferase (EC 2.4.2.1), encoded by WP_023371391.1.
- PRPP + Adenine → PPi + AMP + H+ in the cytosol. AMP:diphosphate phospho-D-ribosyltransferase (EC 2.4.2.7, 2.4.2.8), encoded by WP_036391433.1.
- Adenosine + Phosphate ⇌ Adenine + Ribose 1-phosphate in the cytosol. Adenosine:phosphate alpha-D-ribosyltransferase (EC 2.4.2.1), encoded by WP_023371391.1.
- Phosphate + Xanthosine ⇌ XAN + Ribose 1-phosphate in the cytosol. Xanthosine:orthophosphate ribosyltransferase (EC 2.4.2.-, 2.4.2.1), encoded by WP_023371391.1.
- ATP + H+ + GMP ⇌ ADP + GDP in the cytosol. ATP:GMP phosphotransferase (EC 2.7.4.8), encoded by WP_042312999.1.
- H2O + XMP → Phosphate + Xanthosine in the cytosol. Xanthosine 5'-phosphate phosphohydrolase (EC 3.1.3.5), encoded by WP_023367072.1 or WP_023370435.1.
- H2O + NAD + IMP ⇌ NADH + H+ + XMP in the cytosol. IMP:NAD+ oxidoreductase (EC 1.1.1.205), encoded by WP_023364078.1 or WP_036391574.1 or WP_023371178.1.
- Guanosine 3',5'-bis(diphosphate) + H2O → PPi + GDP in the cytosol. guanosine-3',5'-bis(diphosphate) 3'-diphosphohydrolase (EC 3.1.7.2), encoded by WP_083128822.1.
- ATP + AMP + H+ ⇌ 2 ADP in the cytosol. ATP:AMP phosphotransferase (EC 2.7.4.3), encoded by WP_023371006.1.
- ATP + GDP ⇌ ADP + GTP in the cytosol. ATP:GDP phosphotransferase (EC 2.7.4.6), encoded by WP_023365861.1.
- AppppA + H2O ⇌ ATP + AMP + H+ in the cytosol. P1,P4-bis(5'-adenosyl)-tetraphosphate adenylohydrolase (EC 3.6.1.17, 3.6.1.61), encoded by WP_023368981.1.
- IDP + ATP ⇌ ADP + ITP in the cytosol. ATP:IDP phosphotransferase (EC 2.7.4.6), encoded by WP_023365861.1.
- ITP + H2O → IMP + PPi + 2 H+ in the cytosol. Inosine 5'-triphosphate pyrophosphohydrolase (EC 3.6.1.-, 3.6.1.19, 3.6.1.8), encoded by WP_225722858.1.
- GTP + L-Aspartate + IMP → Phosphate + GDP + 2 H+ + Adenylosuccinate in the cytosol. IMP:L-aspartate ligase (GDP-forming) (EC 6.3.4.4), encoded by WP_023370137.1.
- Adenylosuccinate ⇌ Fumarate + AMP in the cytosol. N6-(1,2-dicarboxyethyl)AMP AMP-lyase (fumarate-forming) (EC 4.3.2.2), encoded by WP_023368131.1 or WP_023368131.1.
- SAICAR ⇌ H+ + Fumarate + AICAR in the cytosol. 1-(5'-Phosphoribosyl)-5-amino-4-(N-succinocarboxamide)-imidazole AMP-lyase (EC 4.3.2.2), encoded by WP_023368131.1.
- AICAR + PPi + H+ ⇌ PRPP + 5-Amino-4-imidazolecarboxyamide in the cytosol. 1-(5'-Phosphoribosyl)-5-amino-4-imidazolecarboxamide:pyrophosphate phosphoribosyltransferase (EC 2.4.2.7), encoded by WP_036391433.1.
- H2O + L-Glutamine + PRPP → 5-Phosphoribosylamine + PPi + L-Glutamate + H+ in the cytosol. 5-phosphoribosylamine:diphosphate phospho-alpha-D-ribosyltransferase (glutamate-amidating) (EC 2.4.2.14), encoded by WP_036394142.1 or WP_023368019.1.
- ATP + Glycine + 5-Phosphoribosylamine → ADP + Phosphate + H+ + GAR in the cytosol. 5-Phospho-D-ribosylamine:glycine ligase (ADP-forming) (EC 6.3.4.13), encoded by WP_023368163.1.
- 10-Formyltetrahydrofolate + GAR ⇌ H+ + Tetrahydrofolate + N-Formyl-GAR in the cytosol. 10-Formyltetrahydrofolate:5'-phosphoribosylglycinamide formyltransferase (EC 2.1.2.2), encoded by WP_036393577.1.
- 10-Formyltetrahydrofolate + AICAR ⇌ Tetrahydrofolate + FAICAR in the cytosol. 10-Formyltetrahydrofolate:5'-phosphoribosyl-5-amino-4-imidazolecarboxamide formyltransferase (EC 2.1.2.3), encoded by WP_023367262.1.
- H2O + IMP ⇌ FAICAR in the cytosol. IMP 1,2-hydrolase (decyclizing) (EC 2.1.2.3, 3.5.4.10), encoded by WP_023367262.1.
- H2O + ATP + L-Glutamine + N-Formyl-GAR → ADP + Phosphate + L-Glutamate + H+ + 5'-Phosphoribosylformylglycinamidine in the cytosol. 5'-Phosphoribosylformylglycinamide:L-glutamine amido-ligase (ADP-forming) (EC 6.3.5.3), encoded by WP_023368034.1 and WP_023368099.1 and WP_023368101.1.
- 5'-Phosphoribosylformylglycinamidine + ATP → AIR + ADP + Phosphate + H+ in the cytosol. 2-(Formamido)-N1-(5-phosphoribosyl)acetamidine cyclo-ligase (ADP-forming) (EC 6.3.3.1), encoded by WP_023368017.1.
- ATP + H2CO3 + AIR → ADP + Phosphate + H+ + 5-phosphoribosyl-5-carboxyaminoimidazole in the cytosol. 5-amino-1-(5-phospho-D-ribosyl)imidazole:carbon-dioxide ligase (ADP-forming) (EC 6.3.4.18), encoded by WP_036391685.1.
- 5-phosphoribosyl-5-carboxyaminoimidazole ⇌ 5'-Phosphoribosyl-4-carboxy-5-aminoimidazole in the cytosol. 5-carboxyamino-1-(5-phospho-D-ribosyl)imidazole carboxymutase (EC 5.4.99.18), encoded by WP_023371487.1.
- 5'-Phosphoribosyl-4-carboxy-5-aminoimidazole + ATP + L-Aspartate → SAICAR + ADP + Phosphate + H+ in the cytosol. 1-(5-Phosphoribosyl)-5-amino-4-carboxyimidazole:L-aspartate ligase (ADP-forming) (EC 6.3.2.6), encoded by WP_036445193.1.
- H2O + IMP → Phosphate + Inosine in the cytosol. Inosine 5'-monophosphate phosphohydrolase (EC 3.1.3.5, 3.1.3.99), encoded by WP_023367072.1 or WP_023370435.1.
- ADPribose + H2O → AMP + 2 H+ + ribose-5-phosphate in the cytosol. ADPribose ribophosphohydrolase (EC 3.6.1.-, 3.6.1.13, 3.6.1.21), encoded by WP_023373831.1 or WP_172836728.1.
- ADP + trdrd → H2O + dADP + trdox in the cytosol. 2'-Deoxyadenosine 5'-diphosphate:oxidized-thioredoxin 2'-oxidoreductase (EC 1.17.4.1), encoded by WP_023372106.1 and WP_023372102.1 and WP_080674128.1.
- dAMP + ATP + H+ ⇌ ADP + dADP in the cytosol. ATP:dAMP phosphotransferase (EC 2.7.4.11, 2.7.4.3), encoded by WP_023371006.1.
- Pyruvate + dATP ⇌ Phosphoenolpyruvate + H+ + dADP in the cytosol. dATP:pyruvate 2-O-phosphotransferase (EC 2.7.1.40), encoded by WP_023373658.1.
- dGTP + Pyruvate ⇌ dGDP + Phosphoenolpyruvate + H+ in the cytosol. dGTP:pyruvate 2-O-phosphotransferase (EC 2.7.1.40), encoded by WP_023373658.1.
- ATP + H+ + dGMP ⇌ ADP + dGDP in the cytosol. ATP:(d)GMP phosphotransferase (EC 2.7.4.12, 2.7.4.8), encoded by WP_042312999.1.
- ATP + dGDP ⇌ ADP + dGTP in the cytosol. ATP:dGDP phosphotransferase (EC 2.7.4.6), encoded by WP_023365861.1.
- H2O + dGTP → PPi + 2 H+ + dGMP in the cytosol. 2'-Deoxyguanosine 5'-triphosphate diphosphohydrolase (EC 3.6.1.-, 3.6.1.19), encoded by WP_023367082.1.
- dGMP + H2O → Deoxyguanosine + Phosphate in the cytosol. 2'-Deoxyguanosine 5'-monophosphate phosphohydrolase (EC 3.1.3.5), encoded by WP_023367072.1 or WP_023370435.1.
- ATP + dADP ⇌ ADP + dATP in the cytosol. ATP:dADP phosphotransferase (EC 2.7.4.6), encoded by WP_023365861.1.
- ATP + Sulfate → PPi + APS in the cytosol. ATP:sulfate adenylyltransferase (EC 2.7.7.4), encoded by WP_023366293.1.
- ATP + APS → 3-phosphoadenylylsulfate + ADP + H+ in the cytosol. ATP:adenylylsulfate 3'-phosphotransferase (EC 2.7.1.25), encoded by WP_023366293.1.
- Pyruvate + GTP → GDP + Phosphoenolpyruvate + H+ in the cytosol. GTP:pyruvate 2-O-phosphotransferase (EC 2.7.1.40), encoded by WP_023373658.1.
- ATP + GTP → Guanosine 5'-triphosphate,3'-diphosphate + AMP + 2 H+ in the cytosol. ATP:GTP 3'-diphosphotransferase (EC 2.7.6.5), encoded by WP_083128822.1.
- ATP → PPi + H+ + cAMP in the cytosol. ATP diphosphate-lyase (cyclizing; 3',5'-cyclic-AMP-forming) (EC 4.6.1.1), encoded by WP_023367328.1 or WP_225722881.1 or WP_023364934.1 or WP_023366215.1 or WP_036395401.1 or WP_023368567.1 or WP_023369937.1 or WP_023366863.1 or WP_023366213.1 or WP_160937895.1 or WP_036445295.1 or WP_036391238.1 or WP_036392838.1 or WP_023365381.1 or WP_080674200.1 or WP_036392679.1 or WP_036392964.1.
- cAMP + H2O ⇌ AMP + H+ in the cytosol. Adenosine 3',5'-phosphate 5'-nucleotidohydrolase (EC 3.1.4.17, 3.1.4.53), encoded by WP_036395456.1.
- Urea + H2O + 2 H+ → CO2 + 2 NH3 in the cytosol. Urea amidohydrolase (EC 3.5.1.5), encoded by (WP_023364100.1 and WP_023364098.1 and WP_023364096.1) or (WP_023364104.1 and WP_023364102.1).
- H2O + GTP → Phosphate + GDP + H+ in the cytosol. GTP phosphohydrolase (vesicle-releasing) (EC 3.6.1.15, 3.6.1.5, 3.6.5.1), encoded by WP_023371662.1.
- H2O + dAMP → Phosphate + Deoxyadenosine in the cytosol. 2'-Deoxyadenosine 5'-monophosphate phosphohydrolase (EC 3.1.3.5), encoded by WP_023367072.1 or WP_023370435.1.
- H2O + H+ + Deoxyadenosine → NH3 + Deoxyinosine in the cytosol. Deoxyadenosine aminohydrolase (EC 3.5.4.4), encoded by WP_023371373.1.
- ATP + Adenosine → ADP + AMP + H+ in the cytosol. ATP:adenosine 5'-phosphotransferase (EC 2.7.1.20, 2.7.1.74), encoded by WP_023364912.1.
- H2O + GTP → PPi + 2 H+ + GMP in the cytosol. GTP diphosphohydrolase (diphosphate-forming) (EC 3.6.1.19, 3.6.1.8), encoded by WP_023367082.1.
- GDP + trdrd → H2O + dGDP + trdox in the cytosol. 2'-Deoxyguanosine 5'-diphosphate:oxidized-thioredoxin 2'-oxidoreductase (EC 1.17.4.1), encoded by WP_036393047.1 or WP_023363923.1 or WP_023368990.1 or WP_023373340.1 or WP_023373338.1 or (WP_023372106.1 and WP_023372102.1 and WP_080674128.1).
- H2O + ATP → PPi + AMP + 2 H+ in the cytosol. ATP diphosphohydrolase (diphosphate-forming) (EC 3.6.1.8), encoded by WP_023367082.1.
- dITP + H2O → dIMP + PPi + 2 H+ in the cytosol. 2'-Deoxyinosine-5'-triphosphate pyrophosphohydrolase (EC 3.6.1.-, 3.6.1.19), encoded by WP_225722858.1.
- H2O + H+ + Adenosine → NH3 + Inosine in the cytosol. Adenosine aminohydrolase (EC 3.5.4.4), encoded by WP_023371373.1.
- 5-Hydroxy-2-oxo-4-ureido-2,5-dihydro-1H-imidazole-5-carboxylate → (R)-Allantoin + CO2 in the cytosol. rxn04457, no gene assigned.

Genes: WP_023371391.1, WP_023368131.1, WP_036391433.1, WP_083128656.1, WP_225722858.1, WP_036395456.1, WP_023366293.1, WP_083128822.1, WP_023371006.1, WP_023367072.1, WP_023370435.1, WP_023373658.1, WP_172836664.1, WP_023371223.1, WP_036394142.1, WP_023368019.1, WP_023365861.1, WP_023370137.1, WP_042312999.1, WP_023368981.1, WP_036445193.1, WP_023367262.1, WP_023371487.1, WP_023373831.1, WP_172836728.1, WP_023368163.1, WP_023372106.1, WP_023372102.1, WP_080674128.1, WP_023367328.1, WP_225722881.1, WP_023364934.1, WP_023366215.1, WP_036395401.1, WP_023368567.1, WP_023369937.1, WP_023366863.1, WP_023366213.1, WP_160937895.1, WP_036445295.1, WP_036391238.1, WP_036392838.1, WP_023365381.1, WP_080674200.1, WP_036392679.1, WP_036392964.1, WP_023364100.1, WP_023364098.1, WP_023364096.1, WP_023364104.1, WP_023364102.1, WP_023368017.1, WP_023364078.1, WP_036391574.1, WP_023371178.1, WP_023371662.1, WP_023367082.1, WP_023368034.1, WP_023368099.1, WP_023368101.1, WP_023364912.1, WP_036393047.1, WP_023363923.1, WP_023368990.1, WP_023373340.1, WP_023373338.1, WP_023367941.1, WP_036391685.1, WP_036393577.1, WP_023371373.1